Starch and sucrose metabolism in an organism or community that the file does not name
Subsystem of C3R17 (sirno/niche_expansion_data), a genome-scale metabolic model of an organism or community that the file does not name. It holds 3 reactions and 3 genes.
The model file names no subsystems; reactions are grouped by the subsystem or pathway that their identifiers have in BiGG, VMH, KEGG or MetaCyc, so a group may be only a fragment of its pathway.

- H2O + Maltose → 2 D-Glucose in the cytosol. Alpha glucosidase (EC 3.2.1.20), encoded by SEED_fig_6666666_289152_peg_4154.
- Maltose + Phosphate → D-Glucose + Beta D Glucose 1 phosphate in the cytosol. Maltose phosphorylase (EC 2.4.1.8), encoded by SEED_fig_6666666_289152_peg_1665.
- H2O + Trehalose → 2 D-Glucose in the extracellular space. Alpha,alpha-trehalase (EC 3.2.1.28), encoded by SEED_fig_6666666_289152_peg_520.